One subsystem of output_pathwaytools_CFT073 (PaulineGHG/aucomana), a genome-scale metabolic model of an organism or community that the file does not name: 3 reactions and 3 genes.

1. Nicotinate-nucleotide--dimethylbenzimidazole phosphoribosyltransferase
   β-nicotinate D-ribonucleotide + 5-methoxy-6-methylbenzimidazole => 5-methoxy-6-methylbenzimidazole ribotide phosphate + nicotinate + H+  (cytosol)
   Genes: c2477

2. Cobalamin [5'-phosphate] synthase
   adenosylcobinamide-GDP + 5-methoxy-6-methylbenzimidazole ribotide phosphate => Coα-[α-(5-methoxy-6-methylbenzimidazolyl)]-Coβ-adenosylcobamide 5'-phosphate + GMP + H+  (cytosol)
   Genes: c2478

3. Alpha-ribazole-5'-phosphate phosphatase
   Coα-[α-(5-methoxy-6-methylbenzimidazolyl)]-Coβ-adenosylcobamide 5'-phosphate + H2O => Coα-[α-(5-methoxy-6-methyl-benzimidazolyl)]-Coβ-adenosylcobamide + phosphate  (cytosol)
   Genes: c0729

Genes: c2477, c2478, c0729

Subsystem: 5-methoxy-6-methylbenzimidazolyl adenosylcobamide biosynthesis from adenosylcobinamide-GDP